Nicotinate and nicotinamide metabolism in Bacillus amyloliquefaciens subsp. plantarum YAU B9601-Y2
Subsystem of Path2Models BMID000000142655, a genome-scale metabolic model of Bacillus amyloliquefaciens subsp. plantarum YAU B9601-Y2. It holds 16 reactions and 10 genes.
The model assigns no subsystems; reactions are grouped by the KEGG pathway of their KEGG reaction, so a group may be only a fragment of its pathway. Arrows are two-way because the pipeline did not curate directions.

reaction | equation | compartment | EC | gene rule | PMID
MNXR55085_i: L-aspartate:oxygen oxidoreductase | H(+) + hydrogen peroxide + Iminoaspartate <=> dioxygen + L-aspartate(1-) | intracellular | 1.4.3.16 | BANAU_2702 | -
MNXR60407_i: L-aspartate:NADP+ oxidoreductase (deaminating) | H(+) + H(+) + Iminoaspartate + NADPH <=> L-aspartate(1-) + NADP(+) | intracellular | 1.4.1.21 | BANAU_2702 | -
MNXR55081_i: L-aspartate:NAD+ oxidoreductase (deaminating) | H(+) + H(+) + NADH(2-) + Iminoaspartate <=> L-aspartate(1-) + NAD(+) | intracellular | 1.4.1.21 | BANAU_2702 | -
MNXR3769_i: deamido-NAD+:ammonia ligase (AMP-forming) | H(+) + diphosphate(3-) + AMP + NAD(+) <=> NH4(+) + ATP + deamido-NAD(2-) | intracellular | 6.3.1.5, 6.3.5.1 | BANAU_0278 | -
MNXR3836_i: ATP:nicotinamide-nucleotide adenylyltransferase | H(+) + nicotinate beta-D-ribonucleotide + ATP <=> diphosphate(3-) + deamido-NAD(2-) | intracellular | 2.7.7.1, 2.7.7.18 | BANAU_2546 | -
MNXR33034_i: Deamido-NAD+:L-glutamine amido-ligase (AMP-forming) | H2O + ATP + deamido-NAD(2-) + L-glutamine zwitterion <=> H(+) + diphosphate(3-) + AMP + NAD(+) + L-glutamate | intracellular | 6.3.1.5, 6.3.5.1 | BANAU_0278 | -
MNXR3827_i: ATP:nicotinamide-nucleotide adenylyltransferase | H(+) + ATP + beta-nicotinamide D-ribonucleotide <=> diphosphate(3-) + NAD(+) | intracellular | 2.7.7.1, 2.7.7.18 | BANAU_2546 | -
MNXR3759_i: ATP:NAD+ 2'-phosphotransferase | H(+) + NADP(+) + ADP <=> ATP + NAD(+) | intracellular | 2.7.1.23 | BANAU_1068 or BANAU_2865 | -
MNXR3771_i: NADPH:NAD+ oxidoreductase | NADPH + NAD(+) <=> NADH(2-) + NADP(+) | intracellular | 1.6.1.1, 1.6.1.2 | BANAU_1068 or BANAU_2865 | -
MNXR55770_i: Nicotinate-nucleotide:pyrophosphate phosphoribosyltransferase (carboxylating) | 2 H(+) + 5-phosphoribosyl diphosphate + quinolinate(2-) <=> diphosphate(3-) + CO(2) + nicotinate beta-D-ribonucleotide | intracellular | 2.4.2.19 | BANAU_2701 | -
MNXR3870_i: Nicotinate D-ribonucleotide phosphohydrolase | nicotinate beta-D-ribonucleotide + H2O <=> beta-D-ribosylnicotinate + phosphate | intracellular | 3.1.3.5 | BANAU_0850 | -
MNXR3856_i: Nicotinate D-ribonucleoside:orthophosphate ribosyltransferase | H(+) + nicotinate + alpha-D-ribose 1-phosphate(2-) <=> beta-D-ribosylnicotinate + phosphate | intracellular | 2.4.2.1 | BANAU_2311 | -
MNXR55749_i: Nicotinate D-ribonucleotide:diphosphate phosphoribosyltransferase | H(+) + nicotinate + 5-phosphoribosyl diphosphate <=> diphosphate(3-) + nicotinate beta-D-ribonucleotide | intracellular | 2.4.2.11 | BANAU_3071 | -
MNXR55871_i: glycerone phosphate:iminosuccinate alkyltransferase (cyclizing) | Iminoaspartate + glycerone phosphate <=> 2 H2O + quinolinate(2-) + phosphate | intracellular | 2.5.1.72 | BANAU_2700 | -
MNXR15016_i: Nicotinamide ribonucleotide phosphohydrolase | H2O + beta-nicotinamide D-ribonucleotide <=> beta-nicotinamide D-riboside + phosphate | intracellular | 3.1.3.5 | BANAU_0850 | -
MNXR4360_i: N-Ribosylnicotinamide:orthophosphate ribosyltransferase | H(+) + nicotinamide + alpha-D-ribose 1-phosphate(2-) <=> beta-nicotinamide D-riboside + phosphate | intracellular | 2.4.2.1 | BANAU_2311 | -

Genes: BANAU_2702, BANAU_2700, BANAU_2701, BANAU_0850, BANAU_2311, BANAU_2546, BANAU_0278, BANAU_3071, BANAU_1068, BANAU_2865